AGORA2 Streptococcus pneumoniae GA56113: Fructose and mannose metabolism
Organism: Streptococcus pneumoniae GA56113
7 reactions and 7 genes.

reaction | equation | compartment | EC | gene rule | PMID
FBA2: D-Fructose 1-Phosphate D-Glyceraldehyde-3-Phosphate-Lyase | D-Fructose 1-phosphate <=> Dihydroxyacetone phosphate + D-Glyceraldehyde | cytosol | 4.1.2.13 | CN22_RS06425 | -
FCLPA: L-fuculose 1-phosphate aldolase | L-Fuculose 1-phosphate <=> Dihydroxyacetone phosphate + (S)-lactaldehyde | cytosol | 4.1.2.17 | CN22_RS13875 | -
FCI: L-fucose isomerase | L-fucose <=> L-fuculose | cytosol | 5.3.1.25 | CN22_RS13840 | -
FCLK: L-fuculokinase | ATP + L-fuculose => ADP + L-Fuculose 1-phosphate + H+ | cytosol | 2.7.1.51 | CN22_RS13880 | -
HEX7: Hexokinase (D-Fructose:ATP) | ATP + D-Fructose => ADP + D-Fructose 6-phosphate + H+ | cytosol | 2.7.1.1, 2.7.1.4 | CN22_RS11605 | -
MAN6PI: Mannose-6-Phosphate Isomerase | D-Mannose 6-phosphate <=> D-Fructose 6-phosphate | cytosol | 5.3.1.8 | CN22_RS06975 | -
MANA4: Alpha-galactosidase (EC 3.2.1.22) | H2O + mannotriose (beta-1,4) <=> D-Galactose + Melibiose | cytosol | 3.2.1.22 | CN22_RS12405 | -